One subsystem of AGORA2 Salmonella enterica subsp enterica serovar Agona str 15 H 03, a genome-scale metabolic model of Salmonella enterica subsp enterica serovar Agona str 15 H 03, version 2.01: 24 reactions and 27 genes.

reaction | equation | compartment | EC | gene rule | PMID
Amylomaltase (maltotriose) | Maltose + maltotriose -> D-glucose + Maltotetraose | cytosol | 2.4.1.25 | SA15_RS11875 | -
beta-glucosidase (methyl-alpha-D-glucoside) | Water + alpha-Methyl-D-glucoside <-> D-glucose + methanol | cytosol | 3.2.1.21 | SA15_RS22590 or WP_000871527.1 | -
beta-glucosidase | Water + beta-Methylglucoside <-> D-glucose + methanol | cytosol | 3.2.1.21 | WP_000871527.1 or SA15_RS22590 | -
Sucrose:sucrose 1F-beta-D-fructosyltransferase | 2 Sucrose <-> 1F-beta-D-Fructosylsucrose + D-glucose | cytosol | - | SA15_RS06120 or WP_024139933.1 | -
Amylomaltase (maltotetraose) | Maltose + Maltotetraose -> D-glucose + maltopentaose | cytosol | 2.4.1.25 | SA15_RS11875 | -
Amylomaltase (maltopentaose) | Maltose + maltopentaose -> D-glucose + Maltohexaose | cytosol | 2.4.1.25 | SA15_RS11875 | -
Amylomaltase (maltohexaose) | Maltose + Maltohexaose -> D-glucose + maltoheptaose | cytosol | 2.4.1.25 | SA15_RS11875 | -
Maltodextrin phosphorylase (maltoheptaose) | maltoheptaose + hydrogenphosphate <-> D-Glucose 1-phosphate + Maltohexaose | cytosol | 2.4.1.1 | WP_000082241.1 or SA15_RS11880 | -
3 phospho D glyceroyl phosphate alpha D glucose 1 phosphate 6 phosphotransferase | 3-Phospho-D-glyceroyl phosphate + D-Glucose 1-phosphate <-> 3-Phospho-D-glycerate + Alpha-D-Glucose 1,6-bisphosphate | cytosol | - | SA15_RS21845 | -
Glucose-1-phosphate cytidylyltransferase (EC 2.7.7.33) | CTP + D-Glucose 1-phosphate + proton <-> CDPglucose + Diphosphate | cytosol | 2.7.7.33 | SA15_RS20065 or WP_000648785.1 | -
Maltodextrin phosphorylase (maltopentaose) | maltopentaose + hydrogenphosphate <-> D-Glucose 1-phosphate + Maltotetraose | cytosol | 2.4.1.1 | SA15_RS11880 or WP_000082241.1 | -
Maltodextrin phosphorylase (maltohexaose) | Maltohexaose + hydrogenphosphate <-> D-Glucose 1-phosphate + maltopentaose | cytosol | 2.4.1.1 | SA15_RS11880 or WP_000082241.1 | -
1,4-beta-D-Glucan glucohydrolase | cellobiose + Water -> 2 D-glucose | cytosol | 3.2.1.21 | SA15_RS22590 or WP_000871527.1 | -
beta-glucoside kinase, cellobiose kinase | ATP + cellobiose -> 6-Phospho-beta-D-glucosyl-(1,4)-D-glucose + ADP + proton | cytosol | - | WP_001257320.1 or SA15_RS18975 | -
glycogen synthase (ADPGlc) | ADP alpha-D-glucoside(2-) -> ADP + Glycogen + proton | cytosol | 2.4.1.21 | SA15_RS11975 | -
glycogen phosphorylase | Glycogen + hydrogenphosphate -> D-Glucose 1-phosphate | cytosol | - | (SA15_RS11880 or WP_000082241.1) or (SA15_RS11970 or WP_000993424.1) | -
Alpha-Glucosidase | Water + Maltose -> 2 D-glucose | cytosol | 3.2.1.20 | WP_000107277.1 or SA15_RS09960 | -
maltose-6-phosphate hydrolase | Water + Maltose 6-phosphate -> D-Glucose 6-phosphate + D-glucose | cytosol | 3.2.1.122 | - | -
alpha,alpha-trehalose-phosphate synthase (UDP-forming) | D-Glucose 6-phosphate + UDPglucose -> proton + alpha,alpha-Trehalose 6-phosphate + UDP | cytosol | 2.4.1.15 | SA15_RS15115 | -
trehalose-6-phosphate hydrolase | Water + alpha,alpha-Trehalose 6-phosphate -> D-Glucose 6-phosphate + D-glucose | cytosol | 3.2.1.93 | SA15_RS26960 | -
trehalose-phosphatase | Water + alpha,alpha-Trehalose 6-phosphate -> hydrogenphosphate + Trehalose | cytosol | 3.1.3.12 | SA15_RS15110 | -
Alpha, Alpha-Trehalase | Water + Trehalose -> 2 D-glucose | cytosol | 3.2.1.28 | (WP_000612835.1 or WP_000934254.1 or SA15_RS15705) or SA15_RS12295 | -
maltose O-acetyltransferase | Acetyl-CoA + Maltose <-> Acetyl-maltose + Coenzyme A | cytosol | 2.3.1.79 | SA15_RS10290 or WP_001278793.1 | -
UDPglucose Pyrophosphohydrolase | Water + UDPglucose -> D-Glucose 1-phosphate + 2 proton + UMP | cytosol | 3.6.1.45, 3.6.1.8, 3.6.1.9 | SA15_RS10400 | -

Genes: SA15_RS11875, SA15_RS22590, WP_000871527.1, WP_001257320.1, SA15_RS18975, SA15_RS21845, SA15_RS20065, WP_000648785.1, SA15_RS11880, WP_000082241.1, SA15_RS11970, WP_000993424.1, SA15_RS11975, WP_000107277.1, SA15_RS09960, SA15_RS10290, WP_001278793.1, SA15_RS06120, WP_024139933.1, SA15_RS26960, SA15_RS15110, SA15_RS15115, WP_000612835.1, WP_000934254.1, SA15_RS15705, SA15_RS12295, SA15_RS10400

Subsystem: Starch and sucrose metabolism